One subsystem of OptFlux repository model recon2, a genome-scale metabolic model of an organism that the file does not name: 2 reactions.

1. phenylacetate-CoA ligase, EC 6.2.1.30
   ATP(4-) + phenylacetate + Coenzyme A → AMP + Diphosphate + phenylacetyl-CoA(4-)  (cytoplasm)

2. Phenylacetyl-CoA:L-glutamine alpha-N-phenylacetyltransferase, EC 2.3.1.14
   L-glutamine + phenylacetyl-CoA(4-) → N(2)-phenylacetyl-L-glutamine + Coenzyme A  (cytoplasm)

Subsystem: Phenylalanine metabolism